Photorhabdus_luminescens_subsp._laumondii_TTO1_SEED_model (yw595/SEED): Reactions with no subsystem (part 4 of 4)
Organism: Photorhabdus laumondii subsp. laumondii TTO1
634 reactions and 360 genes.

477. prephytoene diphosphate:geranylgeranyl-diphosphate, EC 2.5.1.32
   Prephytoene diphosphate -> PPi + 15-cis-Phytoene  (cytosol)
   Genes: peg.4139

478. GGTT, EC 2.5.1.81
   Isopentenyldiphosphate + Geranylgeranyl diphosphate -> PPi + pendp  (cytosol)
   Genes: (peg.3713) or (peg.4135) or (peg.4330)

479. PPTT, EC 2.5.1.33
   Isopentenyldiphosphate + pendp -> PPi + all-trans-Hexaprenyl diphosphate  (cytosol)
   Genes: (peg.3713) or (peg.4135) or (peg.4330)

480. trans-hexaprenyltranstransferase, EC 2.5.1.30
   Isopentenyldiphosphate + all-trans-Hexaprenyl diphosphate -> PPi + all-trans-Heptaprenyl diphosphate  (cytosol)
   Genes: (peg.3713) or (peg.4135) or (peg.4330)

481. rxn12008, EC 2.5.1.-
   Isopentenyldiphosphate + all-trans-Heptaprenyl diphosphate -> PPi + Farnesylfarnesylgeraniol  (cytosol)
   Genes: (peg.3713) or (peg.4135) or (peg.4330)

482. 1,4-dihydroxy-2-naphthoate octaprenyltransferase, EC 2.5.1.74
   H+ + 1-4-Dihydroxy-2-naphthoate + Farnesylfarnesylgeraniol -> CO2 + PPi + 2-Demethylmenaquinol 8  (cytosol)
   Genes: peg.4547

483. Potassium uptake, EC 1.A.1.-.-
   K+ [extracellular] <-> K+ [cytosol]
   Genes: peg.4385

484. adenylate kinase (Inorganic triphosphate), EC 2.7.4.3
   AMP + H+ + Triphosphate <-> ADP + PPi  (cytosol)
   Genes: peg.3664

485. Carbonic acid hydro-lyase, EC 4.2.1.1
   H+ + H2CO3 <-> H2O + CO2  (cytosol)
   Genes: (peg.105) or (peg.2129) or (peg.830)

486. 5'-nucleotidase (dUMP), EC 3.1.3.5
   H2O + dUMP -> Phosphate + H+ + Deoxyuridine  (cytosol)
   Genes: (peg.3656) or (peg.685)

487. deoxyuridine transport in via proton symport
   H+ [extracellular] + Deoxyuridine [extracellular] <-> H+ [cytosol] + Deoxyuridine [cytosol]
   Genes: peg.1323 and peg.495

488. Dipeptide transport via ABC system (ala-glu), EC 3.A.1.5.-
   H2O [cytosol] + ATP [cytosol] + ala-L-glu-L [extracellular] -> ADP [cytosol] + Phosphate [cytosol] + H+ [cytosol] + ala-L-glu-L [cytosol]
   Genes: (peg.2094) or (peg.2220) or (peg.2349 and peg.2350 and peg.2351 and peg.2352 and peg.2353 and peg.2354) or (peg.285 and peg.286 and peg.287 and peg.288 and peg.289)

489. Dipeptide transport via ABC system (gly-gln), EC 3.6.3.23, 3.A.1.5.-
   H2O [cytosol] + ATP [cytosol] + Gly-Gln [extracellular] -> ADP [cytosol] + Phosphate [cytosol] + H+ [cytosol] + Gly-Gln [cytosol]
   Genes: (peg.2094) or (peg.2220) or (peg.2349 and peg.2350 and peg.2351 and peg.2352 and peg.2353 and peg.2354) or (peg.285 and peg.286 and peg.287 and peg.288 and peg.289)

490. L-Methionine ABC transport, EC 3.6.3.22
   H2O [cytosol] + ATP [cytosol] + L-Methionine [extracellular] -> ADP [cytosol] + Phosphate [cytosol] + L-Methionine [cytosol] + H+ [cytosol]
   Genes: peg.664 and peg.665 and peg.666

491. Branched chain amino acid:H+ symporter (Isoleucine)
   H+ [extracellular] + L-Isoleucine [extracellular] <-> H+ [cytosol] + L-Isoleucine [cytosol]
   Genes: peg.3733

492. isotetradecanoyl-lipoteichoic acid synthesis (n=24), linked, N-acetylglucosamine substituted, EC 2.7.8.-
   24 UDP-N-acetylglucosamine + Isotetradecanoyllipoteichoic acid (n=24), linked, unsubstituted <-> 24 UDP + Isotetradecanoyllipoteichoic acid (n=24), linked, N-acetyl-D-glucosamine  (cytosol)
   Genes: peg.4447

493. Dipeptide transport via ABC system (gly-asn), EC 3.A.1.5.-
   H2O [cytosol] + ATP [cytosol] + gly-asn-L [extracellular] -> ADP [cytosol] + Phosphate [cytosol] + H+ [cytosol] + gly-asn-L [cytosol]
   Genes: (peg.2094) or (peg.2220) or (peg.2349 and peg.2350 and peg.2351 and peg.2352 and peg.2353 and peg.2354) or (peg.285 and peg.286 and peg.287 and peg.288 and peg.289)

494. (S)-Hydroxydecanoyl-CoA:NAD+ oxidoreductase, EC 1.1.1.35
   NAD + (S)-Hydroxydecanoyl-CoA <-> NADH + H+ + 3-Oxodecanoyl-CoA  (cytosol)
   Genes: (peg.3053) or (peg.4198)

495. FACOAL170(anteiso), EC 6.2.1.3
   ATP + CoA + H+ + fa12 -> PPi + AMP + fa12coa  (cytosol)
   Genes: (peg.2018) or (peg.3503) or (peg.4299) or (peg.729)

496. cadmium transport out via ABC system, EC 3.6.3.3, 3.6.3.46, 3.A.3.-.-
   H2O [cytosol] + ATP [cytosol] + Cd2+ [cytosol] -> ADP [cytosol] + Phosphate [cytosol] + H+ [cytosol] + Cd2+ [extracellular]
   Genes: (peg.3652) or (peg.3923)

497. Maltotriose transport via ABC system, EC 3.6.3.18
   H2O [cytosol] + ATP [cytosol] + Amylotriose [extracellular] -> ADP [cytosol] + Phosphate [cytosol] + H+ [cytosol] + Amylotriose [cytosol]
   Genes: peg.433 and peg.434 and peg.435 and peg.436 and peg.437

498. Phosphoenolpyruvate:UDP-N-acetyl-D-glucosamine, EC 2.5.1.7
   UDP-N-acetylglucosamine + Phosphoenolpyruvate <-> Phosphate + H+ + UDP-N-acetylglucosamine enolpyruvate  (cytosol)
   Genes: peg.3848

499. UDP-N-acetylmuramate:NADP+ oxidoreductase, EC 1.1.1.158, 1.3.1.98
   NADPH + H+ + UDP-N-acetylglucosamine enolpyruvate -> NADP + UDP-MurNAc  (cytosol)
   Genes: peg.4518

500. dihydoorotic acid dehydrogenase (quinone8), EC 1.3.3.1, 1.3.5.2
   S-Dihydroorotate + Ubiquinone-8 -> Orotate + Ubiquinol-8  (cytosol)
   Genes: (peg.1661) or (peg.3741)

501. L-methionine S-oxide transport via ABC system
   H2O [cytosol] + ATP [cytosol] + L-Methionine S-oxide [extracellular] -> ADP [cytosol] + Phosphate [cytosol] + H+ [cytosol] + L-Methionine S-oxide [cytosol]
   Genes: peg.664 and peg.665 and peg.666

502. succinate dehyrdogenase
   FADH2 + Ubiquinone-8 -> FAD + Ubiquinol-8  (cytosol)
   Genes: (peg.1348 and peg.1349 and peg.1350 and peg.1351) or (peg.3937 and peg.3938)

503. Lysophospholipase L1 (2-acylglycerophosphoethanolamine, n-C18:0) (periplasm), EC 3.1.1.5
   H2O + H+ + L-2-Lysophosphatidylethanolamine -> Glycerophosphoethanolamine + ocdca  (cytosol)
   Genes: peg.4404

504. (S)-Hydroxyhexanoyl-CoA hydro-lyase, EC 4.2.1.17
   (S)-Hydroxyhexanoyl-CoA <-> H2O + (2E)-Hexenoyl-CoA  (cytosol)
   Genes: (peg.3053) or (peg.4198)

505. acyl-CoA dehydrogenase (hexanoyl-CoA), EC 1.3.99.3
   NADH + H+ + (2E)-Hexenoyl-CoA -> NAD + Hexanoyl-CoA  (cytosol)
   Genes: peg.1128

506. NADPH:NAD+ oxidoreductase (B-specific), EC 1.6.1.2
   NAD + NADPH <-> NADH + NADP  (cytosol)
   Genes: (peg.2051 and peg.2052) or (peg.4524)

507. Nickel-ABC transport, EC 3.6.3.24, 7.2.2.i
   H2O [cytosol] + ATP [cytosol] + Ni2+ [extracellular] -> ADP [cytosol] + Phosphate [cytosol] + H+ [cytosol] + Ni2+ [cytosol]
   Genes: peg.2054

508. Dipeptide transport via ABC system (gly-asp), EC 3.6.3.23
   H2O [cytosol] + ATP [cytosol] + gly-asp-L [extracellular] -> ADP [cytosol] + Phosphate [cytosol] + H+ [cytosol] + gly-asp-L [cytosol]
   Genes: (peg.2094) or (peg.2220) or (peg.2349 and peg.2350 and peg.2351 and peg.2352 and peg.2353 and peg.2354) or (peg.285 and peg.286 and peg.287 and peg.288 and peg.289)

509. Mercury (Hg+2) ABC transporter
   H2O [cytosol] + ATP [cytosol] + Hg2+ [cytosol] -> ADP [cytosol] + Phosphate [cytosol] + H+ [cytosol] + Hg2+ [extracellular]
   Genes: (peg.3652) or (peg.3923)

510. L-Arginine-ABC transport, EC 3.6.3.21, 3.A.1.3.-
   H2O [cytosol] + ATP [cytosol] + L-Arginine [extracellular] -> ADP [cytosol] + Phosphate [cytosol] + L-Arginine [cytosol] + H+ [cytosol]
   Genes: peg.1500 and peg.1501 and peg.1503

511. arginine/ornithine antiporter
   L-Arginine [extracellular] + Ornithine [cytosol] <-> L-Arginine [cytosol] + Ornithine [extracellular]
   Genes: peg.2046

512. isoheptadecanoyl-lipoteichoic acid synthesis (n=24), linked, N-acetylglucosamine substituted, EC 2.7.8.-
   24 UDP-N-acetylglucosamine + Isoheptadecanoyllipoteichoic acid (n=24), linked, unsubstituted <-> 24 UDP + Isoheptadecanoyllipoteichoic acid (n=24), linked, N-acetyl-D-glucosamine  (cytosol)
   Genes: peg.4447

513. ATP:GTP 3'-pyrophosphotransferase, EC 2.7.6.5
   ATP + GTP <-> AMP + Guanosine 5'-triphosphate,3'-diphosphate  (cytosol)
   Genes: (peg.259) or (peg.870)

514. Guanosine 3'-diphosphate 5'-triphosphate 5'-phosphohydrolase, EC 3.6.1.11
   H2O + Guanosine 5'-triphosphate,3'-diphosphate -> Phosphate + H+ + Guanosine 3',5'-bis(diphosphate)  (cytosol)
   Genes: peg.4451

515. Guanosine-3',5'-bis(diphosphate) 3'-pyrophosphohydrolase, EC 3.1.7.2
   H2O + Guanosine 3',5'-bis(diphosphate) -> PPi + GDP  (cytosol)
   Genes: peg.259

516. NADPH:protein-disulfide oxidoreductase, EC 1.8.1.8
   NADP + Protein dithiol <-> NADPH + H+ + Protein disulfide  (cytosol)
   Genes: peg.3952

517. Undecaprenyl-diphospho-N-acetylmuramoyl-(N-acetylglucosamine)-, EC 6.3.1.2
   ATP + NH3 + Undecaprenyl-diphospho-N-acetylmuramoyl-(N-acetylglucosamine)-L-alanyl-D-glutamyl-L-lysyl-D-alanyl-D-alanine -> ADP + Phosphate + H+ + Undecaprenyl-diphospho-N-acetylmuramoyl-(N-acetylglucosamine)-L-alanyl-D-glutaminyl-L-lysyl-D-alanyl-D-alanine  (cytosol)
   Genes: peg.224

518. Dipeptide transport via ABC system (ala-gly), EC 3.6.3.23, 3.A.1.5.-
   H2O [cytosol] + ATP [cytosol] + L-alanylglycine [extracellular] -> ADP [cytosol] + Phosphate [cytosol] + H+ [cytosol] + L-alanylglycine [cytosol]
   Genes: (peg.2094) or (peg.2220) or (peg.2349 and peg.2350 and peg.2351 and peg.2352 and peg.2353 and peg.2354) or (peg.285 and peg.286 and peg.287 and peg.288 and peg.289)

519. (S)-Hydroxydecanoyl-CoA hydro-lyase, EC 4.2.1.17
   (S)-Hydroxydecanoyl-CoA <-> H2O + (2E)-Decenoyl-CoA  (cytosol)
   Genes: (peg.3053) or (peg.4198)

520. acyl-CoA dehydrogenase (decanoyl-CoA), EC 1.3.99.3
   NADH + H+ + (2E)-Decenoyl-CoA -> NAD + Decanoyl-CoA  (cytosol)
   Genes: peg.1128

521. O-Phospho-4-hydroxy-L-threonine phospho-lyase (adding water), EC 4.2.3.1
   H2O + 4-(Phosphonooxy)-threonine -> Phosphate + H+ + 4-Hydroxy-L-threonine  (cytosol)
   Genes: peg.539

522. deoxyinosine transport in via proton symport
   H+ [extracellular] + Deoxyinosine [extracellular] <-> H+ [cytosol] + Deoxyinosine [cytosol]
   Genes: peg.1323 and peg.495

523. Cob(1)alamin transport via ABC system, EC 3.6.3.33
   H2O [cytosol] + ATP [cytosol] + Cbl [extracellular] -> ADP [cytosol] + Phosphate [cytosol] + H+ [cytosol] + Cbl [cytosol]
   Genes: peg.2520 and peg.2521 and peg.4520 and peg.865

524. cytochrome oxidase bo3 (ubiquinol-8: 2.5 protons)
   0.5 O2 [cytosol] + 2.5 H+ [cytosol] + Ubiquinol-8 [cytosol] -> H2O [cytosol] + 2.5 H+ [extracellular] + Ubiquinone-8 [cytosol]
   Genes: (peg.1348) or (peg.1369 and peg.1370) or (peg.1512 and peg.1513) or (peg.3703 and peg.3704 and peg.3705 and peg.3706)

525. L-tryptophan transport in via proton symport, EC 2.A.3.1.-
   L-Tryptophan [extracellular] + H+ [extracellular] <-> L-Tryptophan [cytosol] + H+ [cytosol]
   Genes: peg.2643

526. Thiosulfate-ABC transport, EC 3.6.3.25, 7.3.2.d
   H2O [cytosol] + ATP [cytosol] + H2S2O3 [extracellular] -> ADP [cytosol] + Phosphate [cytosol] + H+ [cytosol] + H2S2O3 [cytosol]
   Genes: (peg.1311) or (peg.1314)

527. Dipeptide transport via ABC system (gly-met), EC 3.6.3.23, 3.A.1.5.-
   H2O [cytosol] + ATP [cytosol] + Gly-Met [extracellular] -> ADP [cytosol] + Phosphate [cytosol] + H+ [cytosol] + Gly-Met [cytosol]
   Genes: (peg.2094) or (peg.2220) or (peg.2349 and peg.2350 and peg.2351 and peg.2352 and peg.2353 and peg.2354) or (peg.285 and peg.286 and peg.287 and peg.288 and peg.289)

528. UDP-N-acetyl-D-glucosamine 4-epimerase, EC 5.1.3.7
   UDP-N-acetylglucosamine <-> UDP-N-acetyl-D-galactosamine  (cytosol)
   Genes: peg.4608

529. (S)-Hydroxyhexanoyl-CoA:NAD+ oxidoreductase, EC 1.1.1.35
   NAD + (S)-Hydroxyhexanoyl-CoA <-> NADH + H+ + 3-Oxohexanoyl-CoA  (cytosol)
   Genes: (peg.3053) or (peg.4198)

530. DADNt2
   H+ [extracellular] + Deoxyadenosine [extracellular] <-> H+ [cytosol] + Deoxyadenosine [cytosol]
   Genes: peg.1323 and peg.495

531. Dipeptide transport via ABC system (ala-his), EC 3.6.3.23, 3.A.1.5.-
   H2O [cytosol] + ATP [cytosol] + Ala-His [extracellular] -> ADP [cytosol] + Phosphate [cytosol] + H+ [cytosol] + Ala-His [cytosol]
   Genes: (peg.2094) or (peg.2220) or (peg.2349 and peg.2350 and peg.2351 and peg.2352 and peg.2353 and peg.2354) or (peg.285 and peg.286 and peg.287 and peg.288 and peg.289)

532. anteisopentadecanoyl-lipoteichoic acid synthesis (n=24), linked, N-acetylglucosamine substituted, EC 2.7.8.-
   24 UDP-N-acetylglucosamine + Anteisopentadecanoyllipoteichoic acid (n=24), linked, unsubstituted <-> 24 UDP + Anteisopentadecanoyllipoteichoic acid (n=24), linked, N-acetyl-D-glucosamine  (cytosol)
   Genes: peg.4447

533. (S)-3-Hydroxyhexadecanoyl-CoA hydro-lyase, EC 4.2.1.17
   (S)-3-Hydroxyhexadecanoyl-CoA <-> H2O + (2E)-Hexadecenoyl-CoA  (cytosol)
   Genes: (peg.3053) or (peg.4198)

534. acyl-CoA dehydrogenase (hexadecanoyl-CoA), EC 1.3.99.3
   NADH + H+ + (2E)-Hexadecenoyl-CoA -> NAD + Palmitoyl-CoA  (cytosol)
   Genes: peg.1128

535. NMN permease
   Nicotinamide ribonucleotide [extracellular] <-> Nicotinamide ribonucleotide [cytosol]
   Genes: peg.1389

536. Nicotinamide ribonucleotide phosphohydrolase, EC 3.1.3.5
   H2O + Nicotinamide ribonucleotide -> Phosphate + H+ + N-Ribosylnicotinamide  (cytosol)
   Genes: peg.3656

537. N-Ribosylnicotinamide:orthophosphate ribosyltransferase, EC 2.4.2.1
   Phosphate + N-Ribosylnicotinamide <-> Nicotinamide + Ribose 1-phosphate  (cytosol)
   Genes: peg.498

538. Nicotinate D-ribonucleoside:orthophosphate ribosyltransferase, EC 2.4.2.1
   Phosphate + Nicotinate D-ribonucleoside <-> Niacin + Ribose 1-phosphate  (cytosol)
   Genes: peg.498

539. Gly-Leu ABC transporters, EC 3.A.1.5.-
   H2O [cytosol] + ATP [cytosol] + Gly-Leu [extracellular] -> ADP [cytosol] + Phosphate [cytosol] + Gly-Leu [cytosol]
   Genes: (peg.2094) or (peg.2220) or (peg.2349 and peg.2350 and peg.2351 and peg.2352 and peg.2353 and peg.2354) or (peg.285 and peg.286 and peg.287 and peg.288 and peg.289)

540. L-Aspartate-ABC transport, EC 3.6.3.21
   H2O [cytosol] + ATP [cytosol] + L-Aspartate [extracellular] -> ADP [cytosol] + Phosphate [cytosol] + L-Aspartate [cytosol] + H+ [cytosol]
   Genes: peg.1239 and peg.1240 and peg.1241 and peg.1242

541. Lead (Pb+2) ABC transporter
   H2O [cytosol] + ATP [cytosol] + Pb [cytosol] -> ADP [cytosol] + Phosphate [cytosol] + H+ [cytosol] + Pb [extracellular]
   Genes: (peg.3652) or (peg.3923)

542. ADNt2r
   H+ [extracellular] + Adenosine [extracellular] <-> H+ [cytosol] + Adenosine [cytosol]
   Genes: peg.1323 and peg.495

543. cobalt transport in/out via permease (no H+)
   Co2+ [extracellular] -> Co2+ [cytosol]
   Genes: peg.4420

544. 3-Hydroxyphenylacetate,NADH:oxygen oxidoreductase (3-hydroxylating), EC 1.14.13.3
   NADH + O2 + H+ + 3-Hydroxyphenylacetate -> H2O + NAD + Homoprotocatechuate  (cytosol)
   Genes: (peg.3847) or (peg.4058) or (peg.933)

545. Dipeptide transport via ABC system (ala-asp), EC 3.6.3.23, 3.A.1.5.-
   H2O [cytosol] + ATP [cytosol] + ala-L-asp-L [extracellular] -> ADP [cytosol] + Phosphate [cytosol] + H+ [cytosol] + ala-L-asp-L [cytosol]
   Genes: (peg.2094) or (peg.2220) or (peg.2349 and peg.2350 and peg.2351 and peg.2352 and peg.2353 and peg.2354) or (peg.285 and peg.286 and peg.287 and peg.288 and peg.289)

546. carbamate hydro-lyase, EC 4.2.1.104
   H2O + Cyanate -> Carbamate  (cytosol)
   Genes: peg.106

547. carbamate hydro-lyase, EC 4.2.1.104
   2 H+ + Carbamate <-> CO2 + NH3  (cytosol)
   Genes: none (spontaneous)

548. isohexadecanoyl-lipoteichoic acid synthesis (n=24), linked, N-acetylglucosamine substituted, EC 2.7.8.-
   24 UDP-N-acetylglucosamine + Isohexadecanoyllipoteichoic acid (n=24), linked, unsubstituted <-> 24 UDP + Isohexadecanoyllipoteichoic acid (n=24), linked, N-acetyl-D-glucosamine  (cytosol)
   Genes: peg.4447

549. stearoyl-lipoteichoic acid synthesis (n=24), linked, N-acetylglucosamine substituted, EC 2.7.8.-
   24 UDP-N-acetylglucosamine + Stearoyllipoteichoic acid (n=24), linked, unsubstituted <-> 24 UDP + Stearoyllipoteichoic acid (n=24), linked, N-acetyl-D-glucosamine  (cytosol)
   Genes: peg.4447

550. FACOAL160(ISO), EC 6.2.1.3
   ATP + CoA + H+ + fa6 -> PPi + AMP + fa6coa  (cytosol)
   Genes: (peg.2018) or (peg.3503) or (peg.4299) or (peg.729)

551. 2-Amino-4-hydroxy-6-(erythro-1,2,3-trihydroxypropyl), EC 3.1.3.1
   3 H2O + 7,8-Dihydroneopterin 3'-triphosphate -> 3 Phosphate + 3 H+ + Dihydroneopterin  (cytosol)
   Genes: peg.4056

552. maltohexaose transport via ABC system
   H2O [cytosol] + ATP [cytosol] + Maltohexaose [extracellular] -> ADP [cytosol] + Phosphate [cytosol] + H+ [cytosol] + Maltohexaose [cytosol]
   Genes: peg.433 and peg.434 and peg.435 and peg.436 and peg.437

553. D-alanine transport in via proton symport, EC 2.A.3.1.-
   H+ [extracellular] + D-Alanine [extracellular] <-> H+ [cytosol] + D-Alanine [cytosol]
   Genes: peg.1855

554. stearoyl-lipoteichoic acid synthesis (n=24), unlinked, D-alanine substituted
   24 ATP + 24 D-Alanine + Stearoyllipoteichoic acid (n=24), linked, unsubstituted -> 24 PPi + 24 AMP + Stearoyllipoteichoic acid (n=24), linked, D-alanine substituted  (cytosol)
   Genes: peg.4178

555. isopentadecanoyl-lipoteichoic acid synthesis (n=24), unlinked, D-alanine substituted
   24 ATP + 24 D-Alanine + Isopentadecanoyllipoteichoic acid (n=24), linked, unsubstituted -> 24 PPi + 24 AMP + Isopentadecanoyllipoteichoic acid (n=24), linked, D-alanine substituted  (cytosol)
   Genes: peg.4178

556. palmitoyl-lipoteichoic acid synthesis (n=24), unlinked, D-alanine substituted
   24 ATP + 24 D-Alanine + Palmitoyllipoteichoic acid (n=24), linked, unsubstituted -> 24 PPi + 24 AMP + Palmitoyllipoteichoic acid (n=24), linked, D-alanine substituted  (cytosol)
   Genes: peg.4178

557. isohexadecanoyl-lipoteichoic acid synthesis (n=24), unlinked, D-alanine substituted
   24 ATP + 24 D-Alanine + Isohexadecanoyllipoteichoic acid (n=24), linked, unsubstituted -> 24 PPi + 24 AMP + Isohexadecanoyllipoteichoic acid (n=24), linked, D-alanine substituted  (cytosol)
   Genes: peg.4178

558. anteisoheptadecanoyl-lipoteichoic acid synthesis (n=24), unlinked, D-alanine substituted
   24 ATP + 24 D-Alanine + Anteisoheptadecanoyllipoteichoic acid (n=24), linked, unsubstituted -> 24 PPi + 24 AMP + Anteisoheptadecanoyllipoteichoic acid (n=24), linked, D-alanine substituted  (cytosol)
   Genes: peg.4178

559. isoheptadecanoyl-lipoteichoic acid synthesis (n=24), unlinked, D-alanine substituted
   24 ATP + 24 D-Alanine + Isoheptadecanoyllipoteichoic acid (n=24), linked, unsubstituted -> 24 PPi + 24 AMP + Isoheptadecanoyllipoteichoic acid (n=24), linked, D-alanine substituted  (cytosol)
   Genes: peg.4178

560. myristoyl-lipoteichoic acid synthesis (n=24), unlinked, D-alanine substituted
   24 ATP + 24 D-Alanine + Myristoyllipoteichoic acid (n=24), linked, unsubstituted -> 24 PPi + 24 AMP + 2 H+ + Myristoyllipoteichoic acid (n=24), linked, D-alanine substituted  (cytosol)
   Genes: peg.4178

561. D-alanine-poly(phosphoribitol) ligase, EC 6.1.1.13
   45 ATP + 45 D-Alanine + Prenol-45n teichoic acid -> 45 PPi + 45 AMP + Prenol-45n teichoic acid-alanine substituted  (cytosol)
   Genes: peg.4178 and peg.4179 and peg.4180

562. isotetradecanoyl-lipoteichoic acid synthesis (n=24), unlinked, D-alanine substituted
   24 ATP + 24 D-Alanine + Isotetradecanoyllipoteichoic acid (n=24), linked, unsubstituted -> 24 PPi + 24 AMP + Isotetradecanoyllipoteichoic acid (n=24), linked, D-alanine substituted  (cytosol)
   Genes: peg.4178

563. anteisopentadecanoyl-lipoteichoic acid synthesis (n=24), unlinked, D-alanine substituted
   24 ATP + H+ + 24 D-Alanine + Anteisopentadecanoyllipoteichoic acid (n=24), linked, unsubstituted -> 24 PPi + 24 AMP + Anteisopentadecanoyllipoteichoic acid (n=24), linked, D-alanine substituted  (cytosol)
   Genes: peg.4178

564. D-AlanineD-Alanine ligase (ADP-forming), EC 6.3.2.4
   ATP + 2 D-Alanine -> ADP + Phosphate + H+ + Ala-Ala  (cytosol)
   Genes: peg.3484

565. UDP-N-acetylmuramoyl-L-alanyl-D-glutamyl-meso-2,6-, EC 6.3.2.15
   ATP + Ala-Ala + UDP-N-acetylmuramoyl-L-alanyl-D-gamma-glutamyl-meso-2-6-diaminopimelate -> ADP + Phosphate + H+ + UDP-N-acetylmuramoyl-L-alanyl-D-glutamyl-6-carboxy-L-lysyl-D-alanyl- D-alanine  (cytosol)
   Genes: peg.3490

566. L-Proline-ABC transport, EC 3.6.3.22
   H2O [cytosol] + ATP [cytosol] + L-Proline [extracellular] -> ADP [cytosol] + Phosphate [cytosol] + H+ [cytosol] + L-Proline [cytosol]
   Genes: peg.1216 and peg.1217 and peg.1218

567. Maltose-ABC transport, EC 3.6.3.18, 3.6.3.19, 3.A.1.1.-
   H2O [cytosol] + ATP [cytosol] + Maltose [extracellular] -> ADP [cytosol] + Phosphate [cytosol] + H+ [cytosol] + Maltose [cytosol]
   Genes: peg.433 and peg.434 and peg.435 and peg.436 and peg.437

568. Gly-Phe ABC transporters, EC 3.A.1.5.-
   H2O [cytosol] + ATP [cytosol] + Gly-Phe [extracellular] -> ADP [cytosol] + Phosphate [cytosol] + Gly-Phe [cytosol]
   Genes: (peg.2094) or (peg.2220) or (peg.2349 and peg.2350 and peg.2351 and peg.2352 and peg.2353 and peg.2354) or (peg.285 and peg.286 and peg.287 and peg.288 and peg.289)

569. ATP:2,3-dihydroxybenzoate adenylyltransferase, EC 6.3.2.-
   ATP + H+ + 2,3-Dihydroxybenzoate <-> PPi + (2,3-Dihydroxybenzoyl)adenylate  (cytosol)
   Genes: peg.2587

570. Thiamin-ABC transport, EC 7.6.2.p
   H2O [cytosol] + ATP [cytosol] + Thiamin [extracellular] -> ADP [cytosol] + Phosphate [cytosol] + H+ [cytosol] + Thiamin [cytosol]
   Genes: peg.586 and peg.587 and peg.588

571. 2',3'-Cyclic AMP 3'-nucleotidohydrolase, EC 3.1.4.16
   H2O + 2',3'-Cyclic AMP -> 3'-AMP  (cytosol)
   Genes: peg.3750

572. Isochorismate pyruvate-hydrolase, EC 3.3.2.1
   H2O + Isochorismate -> Pyruvate + 2,3-Dihydroxy-2,3-dihydrobenzoate  (cytosol)
   Genes: peg.2586

573. P1,P4-Bis(5'-nucleosyl)-tetraphosphate nucleotidebisphosphohydrolase, EC 3.6.1.41
   H2O + AppppA -> 2 ADP  (cytosol)
   Genes: peg.577

574. (S)-3-Hydroxydodecanoyl-CoA hydro-lyase, EC 4.2.1.17
   (S)-3-Hydroxydodecanoyl-CoA <-> H2O + (2E)-Dodecenoyl-CoA  (cytosol)
   Genes: (peg.3053) or (peg.4198)

575. acyl-CoA dehydrogenase (dodecanoyl-CoA), EC 1.3.99.3
   NADH + H+ + (2E)-Dodecenoyl-CoA -> NAD + Lauroyl-CoA  (cytosol)
   Genes: peg.1128

576. Cobalamin uptake in via ABC transport, EC 3.6.3.33
   H2O [cytosol] + ATP [cytosol] + Vitamin B12r [extracellular] -> ADP [cytosol] + Phosphate [cytosol] + H+ [cytosol] + Vitamin B12r [cytosol]
   Genes: peg.2520 and peg.2521 and peg.865

577. (S)-Hydroxyoctanoyl-CoA hydro-lyase, EC 4.2.1.17
   (S)-Hydroxyoctanoyl-CoA <-> H2O + (2E)-Octenoyl-CoA  (cytosol)
   Genes: (peg.3053) or (peg.4198)

578. acyl-CoA dehydrogenase (octanoyl-CoA), EC 1.3.99.3
   NADH + H+ + (2E)-Octenoyl-CoA -> NAD + Octanoyl-CoA  (cytosol)
   Genes: peg.1128

579. (S)-Dihydroorotate:oxygen oxidoreductase, EC 1.3.3.1
   O2 + S-Dihydroorotate -> H2O2 + Orotate  (cytosol)
   Genes: (peg.1661) or (peg.3741)

580. (S)-3-Hydroxytetradecanoyl-CoA:NAD+ oxidoreductase, EC 1.1.1.35
   NAD + (S)-3-Hydroxytetradecanoyl-CoA <-> NADH + H+ + 3-Oxotetradecanoyl-CoA  (cytosol)
   Genes: (peg.3053) or (peg.4198)

581. Dipeptide transport via ABC system (ala-thr), EC 3.A.1.5.-
   H2O [cytosol] + ATP [cytosol] + ala-L-Thr-L [extracellular] -> ADP [cytosol] + Phosphate [cytosol] + H+ [cytosol] + ala-L-Thr-L [cytosol]
   Genes: (peg.2094) or (peg.2220) or (peg.2349 and peg.2350 and peg.2351 and peg.2352 and peg.2353 and peg.2354) or (peg.285 and peg.286 and peg.287 and peg.288 and peg.289)

582. D-Methionine-ABC transport, EC 7.4.2.j
   H2O [cytosol] + ATP [cytosol] + D-Methionine [extracellular] -> ADP [cytosol] + Phosphate [cytosol] + H+ [cytosol] + D-Methionine [cytosol]
   Genes: peg.664 and peg.665 and peg.666

583. Dipeptide transport via ABC system (gly-pro-L), EC 3.A.1.5.-
   H2O [cytosol] + ATP [cytosol] + gly-pro-L [extracellular] -> ADP [cytosol] + Phosphate [cytosol] + H+ [cytosol] + gly-pro-L [cytosol]
   Genes: (peg.2094) or (peg.2220) or (peg.2349 and peg.2350 and peg.2351 and peg.2352 and peg.2353 and peg.2354) or (peg.285 and peg.286 and peg.287 and peg.288 and peg.289)

584. aminopeptidase
   H2O + gly-pro-L -> Glycine + H+ + L-Proline  (cytosol)
   Genes: (peg.1175) or (peg.1658) or (peg.3124) or (peg.4270) or (peg.640)

585. Nicotinate D-ribonucleotide phosphohydrolase, EC 3.1.3.5
   H2O + Nicotinate ribonucleotide -> Phosphate + H+ + Nicotinate D-ribonucleoside  (cytosol)
   Genes: peg.3656

586. heptosyltransferase I (LPS core synthesis), EC 2.4.1.-
   kdo2-lipid a + ADP-L-glycero-D-manno-heptose <-> ADP + heptosyl-kdo2-lipidA  (cytosol)
   Genes: peg.4626

587. heptosyltransferase II (LPS core synthesis), EC 2.4.1.-
   ADP-L-glycero-D-manno-heptose + heptosyl-kdo2-lipidA <-> ADP + heptosyl-heptosyl-kdo2-lipidA  (cytosol)
   Genes: (peg.4625) or (peg.4638)

588. LPS heptose kinase I (LPS core synthesis), EC 2.7.-.-
   ATP + heptosyl-heptosyl-kdo2-lipidA <-> ADP + phospho-heptosyl-heptosyl-kdo2-lipidA  (cytosol)
   Genes: INITIALGAPFILLING

589. heptosyltransferase III (LPS core synthesis), EC 2.4.1.-
   ADP-L-glycero-D-manno-heptose + phospho-heptosyl-heptosyl-kdo2-lipidA <-> ADP + heptosyl-phospho-heptosyl-heptosyl-kdo2-lipidA  (cytosol)
   Genes: peg.4630

590. LPS heptose kinase II (LPS core synthesis)
   ATP + heptosyl-phospho-heptosyl-heptosyl-kdo2-lipidA <-> ADP + phospho-heptosyl-phospho-heptosyl-heptosyl-kdo2-lipidA  (cytosol)
   Genes: INITIALGAPFILLING

591. 3-deoxy-D-manno-octulosonic acid transferase III (LPS core biosynthesis)
   CMP-KDO + phospho-heptosyl-phospho-heptosyl-heptosyl-kdo2-lipidA <-> CMP + kdo-phospho-heptosyl-phospho-heptosyl-heptosyl-kdo2-lipidA  (cytosol)
   Genes: peg.1905

592. L-Glutamate-ABC transport, EC 3.6.3.21
   H2O [cytosol] + ATP [cytosol] + L-Glutamate [extracellular] -> ADP [cytosol] + Phosphate [cytosol] + L-Glutamate [cytosol] + H+ [cytosol]
   Genes: peg.1239 and peg.1240 and peg.1241 and peg.1242

593. hydrogenase (ubiquinone-8: 2 protons), EC 1.18.99.1
   2 H+ [cytosol] + H2 [cytosol] + Ubiquinone-8 [cytosol] -> 2 H+ [extracellular] + Ubiquinol-8 [cytosol]
   Genes: peg.1369

594. Pyrophosphate phosphohydrolase, EC 3.6.1.1
   H2O + PPi -> 2 Phosphate + 2 H+  (cytosol)
   Genes: peg.4338

595. isopentadecanoyl-lipoteichoic acid synthesis (n=24), linked, N-acetylglucosamine substituted, EC 2.7.8.-
   24 UDP-N-acetylglucosamine + Isopentadecanoyllipoteichoic acid (n=24), linked, unsubstituted <-> 24 UDP + Isopentadecanoyllipoteichoic acid (n=24), linked, N-acetyl-D-glucosamine  (cytosol)
   Genes: peg.4447

596. PIt6, EC 2.A.20.-.-
   Phosphate [cytosol] + H+ [cytosol] -> Phosphate [extracellular] + H+ [extracellular]
   Genes: peg.113

597. O-Succinylbenzoyl-CoA 1,4-dihydroxy-2-naphthoate-lyase, EC 4.1.3.36
   Succinylbenzoyl-CoA -> CoA + 1-4-Dihydroxy-2-naphthoate  (cytosol)
   Genes: peg.2927

598. Dipeptide transport via ABC system (ala-gln), EC 3.6.3.23, 3.A.1.5.-
   H2O [cytosol] + ATP [cytosol] + Ala-Gln [extracellular] -> ADP [cytosol] + Phosphate [cytosol] + H+ [cytosol] + Ala-Gln [cytosol]
   Genes: (peg.2094) or (peg.2220) or (peg.2349 and peg.2350 and peg.2351 and peg.2352 and peg.2353 and peg.2354) or (peg.285 and peg.286 and peg.287 and peg.288 and peg.289)

599. L-Isoleucine-ABC transport, EC 3.6.3.22
   H2O [cytosol] + ATP [cytosol] + L-Isoleucine [extracellular] -> ADP [cytosol] + Phosphate [cytosol] + H+ [cytosol] + L-Isoleucine [cytosol]
   Genes: peg.3909 and peg.3910 and peg.3911 and peg.3912

600. Deoxycytidine ion-coupled transport
   H+ [extracellular] + Deoxycytidine [extracellular] <-> H+ [cytosol] + Deoxycytidine [cytosol]
   Genes: peg.1323 and peg.495

601. ATP phosphohydrolase (protein-secreting), EC 3.6.1.3
   H2O + ATP -> ADP + Phosphate + H+  (cytosol)
   Genes: none (spontaneous)

602. 2-Oxo-4-methyl-3-carboxypentanoate decarboxylation
   H+ + 2-isopropyl-3-oxosuccinate -> CO2 + 4MOP  (cytosol)
   Genes: none (spontaneous)

603. rxn04132
   H2O + 5-Hydroxyisourate -> CO2 + (R)-Allantoin  (cytosol)
   Genes: none (spontaneous)

604. rxn04133
   H2O + 5-Hydroxyisourate -> CO2 + Allantoin  (cytosol)
   Genes: none (spontaneous)

605. H2Ot5
   H2O [cytosol] -> H2O [extracellular]
   Genes: none (spontaneous)

606. CO2 transport via diffusion
   CO2 [extracellular] <-> CO2 [cytosol]
   Genes: none (spontaneous)

607. O2 transport via diffusion
   O2 [extracellular] <-> O2 [cytosol]
   Genes: none (spontaneous)

608. L-glutamate 5-semialdehyde dehydratase (spontaneous)
   L-Glutamate5-semialdehyde -> H2O + H+ + 1-Pyrroline-5-carboxylate  (cytosol)
   Genes: none (spontaneous)

609. rxn05116
   H+ + 2-Amino-3-oxo-4-phosphonooxybutyrate -> CO2 + 3-Amino-2-oxopropyl phosphate  (cytosol)
   Genes: none (spontaneous)

610. rxn03012, EC 3.5.99.-
   L-2-Amino-6-oxopimelate -> H2O + H+ + tetrahydrodipicolinate  (cytosol)
   Genes: none (spontaneous)

611. L-2-amino-3-oxobutanoate decarboxylation (spontaneous)
   H+ + L-2-Amino-acetoacetate -> CO2 + Aminoacetone  (cytosol)
   Genes: none (spontaneous)

612. rxn04457
   H+ + 5-Hydroxy-2-oxo-4-ureido-2,5-dihydro-1H-imidazole-5-carboxylate -> CO2 + (R)-Allantoin  (cytosol)
   Genes: none (spontaneous)

613. rxn04456, EC 4.1.1.-
   H+ + 5-Hydroxy-2-oxo-4-ureido-2,5-dihydro-1H-imidazole-5-carboxylate -> CO2 + Allantoin  (cytosol)
   Genes: none (spontaneous)

614. 2-Aminoadipate 6-semialdehyde, EC 1.4.1.18
   2-Aminoadipate 6-semialdehyde -> H2O + H+ + delta1-Piperideine-6-L-carboxylate  (cytosol)
   Genes: none (spontaneous)

615. 6-Amino-2-oxohexanoate cyclation
   2-Oxo-6-aminocaproate -> H2O + H+ + delta1-Piperideine-2-carboxylate  (cytosol)
   Genes: none (spontaneous)

616. Urea transport via facilitate diffusion
   Urea [extracellular] <-> Urea [cytosol]
   Genes: none (spontaneous)

617. chlorideion transport out via diffusion
   Cl- [extracellular] <-> Cl- [cytosol]
   Genes: UNIVERSAL

618. magnesium transport via ABC system, EC 3.6.3.2, 7.2.2.m
   H2O [cytosol] + ATP [cytosol] + Mg_Mg [extracellular] -> ADP [cytosol] + Phosphate [cytosol] + H+ [cytosol] + Mg_Mg [cytosol]
   Genes: UNIVERSAL

619. Fe3+-ABC transport, EC 3.6.3.30, 7.2.2.e
   H2O [cytosol] + ATP [cytosol] + fe3 [extracellular] -> ADP [cytosol] + Phosphate [cytosol] + H+ [cytosol] + fe3 [cytosol]
   Genes: UNIVERSAL

620. glycolaldehyde:NAD+ oxidoreductase, EC 1.2.1.21
   H2O + NAD + Glycolaldehyde <-> NADH + 2 H+ + Glycolate  (cytosol)
   Genes: GAPFILLING

621. pyrimidine phosphatase, EC 3.1.3.-
   H2O + 5-Amino-6--5-phosphoribitylaminouracil -> Phosphate + H+ + 4--1-D-Ribitylamino-5-aminouracil  (cytosol)
   Genes: GAPFILLING

622. Spermidine-ABC transport, EC 3.6.3.31
   H2O [cytosol] + ATP [cytosol] + Spermidine [extracellular] -> ADP [cytosol] + Phosphate [cytosol] + H+ [cytosol] + Spermidine [cytosol]
   Genes: GAPFILLING

623. calcium transport via ABC system, EC 3.6.3.-
   H2O [cytosol] + ATP [cytosol] + Ca2+ [extracellular] -> ADP [cytosol] + Phosphate [cytosol] + Ca2+ [cytosol] + H+ [cytosol]
   Genes: GAPFILLING

624. UDP-N-acetyl-D-mannosamine:NAD+ 1-oxidoreductase, EC 1.1.1.-
   H2O + 2 NAD + UDP-N-acetyl-D-mannosamine <-> 2 NADH + 3 H+ + UDP-N-acetyl-D-mannosaminouronate  (cytosol)
   Genes: peg.4444

625. ATP:selenide, water phosphotransferase, EC 2.7.9.3
   H2O + ATP + Selenide <-> Phosphate + AMP + 2 H+ + Selenophosphate  (cytosol)
   Genes: peg.2411

626. 2,5-diketo-D-gluconate reductase, EC 1.1.1.-, 1.1.1.274
   NADPH + H+ + 2,5-diketo-D-gluconate <-> NADP + 2-Dehydro-L-gulonate  (cytosol)
   Genes: (peg.1444) or (peg.3769)

627. ATP pyrophosphate-lyase (cyclizing), EC 4.6.1.1
   ATP -> PPi + cAMP  (cytosol)
   Genes: (peg.3793) or (peg.4428)

628. Dihydroneopterin triphosphate pyrophosphatase, EC 3.6.1.-
   H2O + 7,8-Dihydroneopterin 3'-triphosphate -> PPi + Dihydroneopterin phosphate  (cytosol)
   Genes: peg.1992

629. LYSt3r
   L-Lysine [cytosol] + H+ [extracellular] <-> L-Lysine [extracellular] + H+ [cytosol]
   Genes: (peg.1171) or (peg.2902) or (peg.378) or (peg.575)

630. L-lysine reversible transport via proton symport
   L-Lysine [extracellular] + H+ [extracellular] -> L-Lysine [cytosol] + H+ [cytosol]
   Genes: peg.2712

631. D-ribose transport out via ABC system, EC 3.A.1.2.-
   H2O [cytosol] + ATP [cytosol] + D-Ribose [cytosol] -> ADP [cytosol] + Phosphate [cytosol] + H+ [cytosol] + D-Ribose [extracellular]
   Genes: peg.55 and peg.56 and peg.57 and peg.58

632. D-Ribose ABC transport, EC 3.6.3.17
   H2O [cytosol] + ATP [cytosol] + D-Ribose [extracellular] -> ADP [cytosol] + Phosphate [cytosol] + H+ [cytosol] + D-Ribose [cytosol]
   Genes: peg.55 and peg.56 and peg.57 and peg.58

633. Copper transport via ABC system
   H2O [cytosol] + ATP [cytosol] + Cu2+ [extracellular] -> ADP [cytosol] + Phosphate [cytosol] + Cu2+ [cytosol] + H+ [cytosol]
   Genes: (peg.3652) or (peg.3923)

634. Copper export via ATPase, EC 3.6.3.-, 3.6.3.4, 3.A.3.-.-
   H2O [cytosol] + ATP [cytosol] + Cu2+ [cytosol] -> ADP [cytosol] + Phosphate [cytosol] + Cu2+ [extracellular] + H+ [cytosol]
   Genes: (peg.3652) or (peg.3923)